Pathway: 2-Oxocarboxylic acid metabolism - Stanieria cyanosphaera
KEGG pathway scs01210
Organism: Stanieria cyanosphaera (Prokaryotes > Bacteria > Cyanobacteriota > Stanieria)
Projected from a reference pathway through KEGG orthologs, so not all of it need apply to this organism.
Class: Pathway map

2-Oxocarboxylic acids, also called 2-oxo acids and alpha-keto acids, are the most elementary set of metabolites that includes pyruvate (2-oxopropanoate), 2-oxobutanoate, oxaloacetate (2-oxosuccinate) and 2-oxoglutarate. This diagram illustrates the architecture of chain extension and modification reaction modules for 2-oxocarboxylic acids. The chain extension module RM001 is a tricarboxylic pathway where acetyl-CoA derived carbon is used to extend the chain length by one. The chain modification modules RM002 (including RM032) and RM033, together with a reductive amination step (RC00006 or RC00036), generate basic and branched-chain amino acids, respectively. The modification module RM030 is used in the biosynthesis of glucosinolates, a class of plant secondary metabolites, for conversion to oxime followed by addition of thio-glucose moiety. Furthermore, the chain extension from 2-oxoadipate to 2-oxosuberate is followed by coenzyme B biosynthesis in methonogenic archaea.

## Valine/isoleucine biosynthesis, pyruvate => valine / 2-oxobutanoate => isoleucine (module M00019, complete in this genome)
1) Pyruvate => (S)-2-Acetolactate. (S)-2-Acetolactate + CO2 <=> 2 Pyruvate (R00226, EC 2.2.1.6). Catalysed by acetolactate synthase I/II/III large subunit: Sta7437_0659, Sta7437_4288; acetolactate synthase I/III small subunit: Sta7437_4105.
2) (S)-2-Acetolactate <=> 3-Hydroxy-3-methyl-2-oxobutanoic acid (R05071, EC 1.1.1.86). Catalysed by ketol-acid reductoisomerase: Sta7437_3253.
3) 3-Hydroxy-3-methyl-2-oxobutanoic acid => (R)-2,3-Dihydroxy-3-methylbutanoate. (R)-2,3-Dihydroxy-3-methylbutanoate + NADP+ <=> 3-Hydroxy-3-methyl-2-oxobutanoic acid + NADPH + H+ (R04440, EC 1.1.1.86). Catalysed by ketol-acid reductoisomerase: Sta7437_3253.
* Alternative to steps 2-3: (S)-2-Acetolactate => (R)-2,3-Dihydroxy-3-methylbutanoate. (R)-2,3-Dihydroxy-3-methylbutanoate + NADP+ <=> (S)-2-Acetolactate + NADPH + H+ (R04439, EC 1.1.1.86). Catalysed by ketol-acid reductoisomerase: Sta7437_3253.
4) (R)-2,3-Dihydroxy-3-methylbutanoate => 3-Methyl-2-oxobutanoic acid. (R)-2,3-Dihydroxy-3-methylbutanoate <=> 3-Methyl-2-oxobutanoic acid + H2O (R04441, EC 4.2.1.9). Catalysed by dihydroxy-acid dehydratase: Sta7437_2560.
5) 3-Methyl-2-oxobutanoic acid <=> L-Valine. L-Valine + 2-Oxoglutarate <=> 3-Methyl-2-oxobutanoic acid + L-Glutamate (R01214, EC 2.6.1.42). Catalysed by branched-chain amino acid aminotransferase: Sta7437_2359.
6) New starting compound: 2-Oxobutanoate => (S)-2-Aceto-2-hydroxybutanoate. Pyruvate + 2-Oxobutanoate <=> (S)-2-Aceto-2-hydroxybutanoate + CO2 (R08648, EC 2.2.1.6). Catalysed by acetolactate synthase I/II/III large subunit: Sta7437_0659, Sta7437_4288; acetolactate synthase I/III small subunit: Sta7437_4105.
7) (S)-2-Aceto-2-hydroxybutanoate <=> (R)-3-Hydroxy-3-methyl-2-oxopentanoate (R05069, EC 1.1.1.86). Catalysed by ketol-acid reductoisomerase: Sta7437_3253.
8) (R)-3-Hydroxy-3-methyl-2-oxopentanoate => (R)-2,3-Dihydroxy-3-methylpentanoate. (R)-2,3-Dihydroxy-3-methylpentanoate + NADP+ <=> (R)-3-Hydroxy-3-methyl-2-oxopentanoate + NADPH + H+ (R05068, EC 1.1.1.86). Catalysed by ketol-acid reductoisomerase: Sta7437_3253.
9) (R)-2,3-Dihydroxy-3-methylpentanoate => (S)-3-Methyl-2-oxopentanoic acid. (R)-2,3-Dihydroxy-3-methylpentanoate <=> (S)-3-Methyl-2-oxopentanoic acid + H2O (R05070, EC 4.2.1.9). Catalysed by dihydroxy-acid dehydratase: Sta7437_2560.
10) (S)-3-Methyl-2-oxopentanoic acid <=> L-Isoleucine. L-Isoleucine + 2-Oxoglutarate <=> (S)-3-Methyl-2-oxopentanoic acid + L-Glutamate (R02199, EC 2.6.1.42). Catalysed by branched-chain amino acid aminotransferase: Sta7437_2359.

## Citrate cycle, first carbon oxidation, oxaloacetate => 2-oxoglutarate (module M00010, complete in this genome)
1) Oxaloacetate + Acetyl-CoA => Citrate. Citrate + CoA <=> Acetyl-CoA + H2O + Oxaloacetate (R00351, EC 2.3.3.1). Catalysed by citrate synthase: Sta7437_1276.
2) Citrate => Isocitrate. Citrate <=> cis-Aconitate + H2O (R01325, EC 4.2.1.3). Catalysed by aconitate hydratase 2 / 2-methylisocitrate dehydratase: Sta7437_2836. Then: Isocitrate <=> cis-Aconitate + H2O (R01900, EC 4.2.1.3). Catalysed by aconitate hydratase 2 / 2-methylisocitrate dehydratase: Sta7437_2836. Alternatively: Citrate <=> Isocitrate (R01324, EC 4.2.1.3). Catalysed by aconitate hydratase 2 / 2-methylisocitrate dehydratase: Sta7437_2836.
3) Isocitrate => 2-Oxoglutarate. Isocitrate + NADP+ <=> Oxalosuccinate + NADPH + H+ (R01899, EC 1.1.1.42). Catalysed by isocitrate dehydrogenase: Sta7437_3724. Then: Oxalosuccinate <=> 2-Oxoglutarate + CO2 (R00268, EC 1.1.1.42). Catalysed by isocitrate dehydrogenase: Sta7437_3724. Alternatively: Isocitrate + NADP+ <=> 2-Oxoglutarate + CO2 + NADPH + H+ (R00267, EC 1.1.1.42). Catalysed by isocitrate dehydrogenase: Sta7437_3724.

## Ornithine biosynthesis, glutamate => ornithine (module M00028, complete in this genome)
1) L-Glutamate => N-Acetyl-L-glutamate. Acetyl-CoA + L-Glutamate <=> CoA + N-Acetyl-L-glutamate (R00259, EC 2.3.1.1). Catalysed by glutamate N-acetyltransferase / amino-acid N-acetyltransferase: Sta7437_1109.
2) N-Acetyl-L-glutamate => N-Acetyl-L-glutamate 5-phosphate. ATP + N-Acetyl-L-glutamate <=> ADP + N-Acetyl-L-glutamate 5-phosphate (R02649, EC 2.7.2.8). Catalysed by acetylglutamate kinase: Sta7437_0345.
3) N-Acetyl-L-glutamate 5-phosphate => N-Acetyl-L-glutamate 5-semialdehyde. N-Acetyl-L-glutamate 5-semialdehyde + Orthophosphate + NADP+ <=> N-Acetyl-L-glutamate 5-phosphate + NADPH + H+ (R03443, EC 1.2.1.38). Catalysed by N-acetyl-gamma-glutamyl-phosphate reductase: Sta7437_0915.
4) N-Acetyl-L-glutamate 5-semialdehyde => N-Acetylornithine. N-Acetylornithine + 2-Oxoglutarate <=> N-Acetyl-L-glutamate 5-semialdehyde + L-Glutamate (R02283, EC 2.6.1.11). Catalysed by acetylornithine/N-succinyldiaminopimelate aminotransferase: Sta7437_2478.
5) N-Acetylornithine => L-Ornithine. N-Acetylornithine + L-Glutamate <=> L-Ornithine + N-Acetyl-L-glutamate (R02282, EC 2.3.1.35). Catalysed by glutamate N-acetyltransferase / amino-acid N-acetyltransferase: Sta7437_1109.

## Leucine biosynthesis, 2-oxoisovalerate => 2-oxoisocaproate (module M00432, complete in this genome)
1) 3-Methyl-2-oxobutanoic acid + Acetyl-CoA => alpha-Isopropylmalate. alpha-Isopropylmalate + CoA <=> Acetyl-CoA + 3-Methyl-2-oxobutanoic acid + H2O (R01213, EC 2.3.3.13). Catalysed by 2-isopropylmalate synthase: Sta7437_0197, Sta7437_0403, Sta7437_4142.
2) alpha-Isopropylmalate => (2R,3S)-3-Isopropylmalate. alpha-Isopropylmalate <=> 2-Isopropylmaleate + H2O (R03968, EC 4.2.1.33). Catalysed by 3-isopropylmalate/(R)-2-methylmalate dehydratase large subunit: Sta7437_1964; 3-isopropylmalate/(R)-2-methylmalate dehydratase small subunit: Sta7437_2860. Then: (2R,3S)-3-Isopropylmalate <=> 2-Isopropylmaleate + H2O (R04001, EC 4.2.1.33). Catalysed by 3-isopropylmalate/(R)-2-methylmalate dehydratase large subunit: Sta7437_1964; 3-isopropylmalate/(R)-2-methylmalate dehydratase small subunit: Sta7437_2860.
3) (2R,3S)-3-Isopropylmalate => 4-Methyl-2-oxopentanoate. (2R,3S)-3-Isopropylmalate + NAD+ <=> (2S)-2-Isopropyl-3-oxosuccinate + NADH + H+ (R04426, EC 1.1.1.85). Catalysed by 3-isopropylmalate dehydrogenase: Sta7437_2590. Then: 4-Methyl-2-oxopentanoate + CO2 <=> (2S)-2-Isopropyl-3-oxosuccinate (R01652). Non-enzymatic.

## Ectoine biosynthesis, aspartate => ectoine (module M00033, partly present)
1) L-Aspartate => 4-Phospho-L-aspartate. ATP + L-Aspartate <=> ADP + 4-Phospho-L-aspartate (R00480, EC 2.7.2.4). Catalysed by aspartate kinase: Sta7437_2397.
2) 4-Phospho-L-aspartate => L-Aspartate 4-semialdehyde. L-Aspartate 4-semialdehyde + Orthophosphate + NADP+ <=> 4-Phospho-L-aspartate + NADPH + H+ (R02291, EC 1.2.1.11). Catalysed by aspartate-semialdehyde dehydrogenase: Sta7437_2526.
3) L-Aspartate 4-semialdehyde => L-2,4-Diaminobutanoate. L-Glutamate + L-Aspartate 4-semialdehyde <=> 2-Oxoglutarate + L-2,4-Diaminobutanoate (R06977, EC 2.6.1.76). Catalysed by diaminobutyrate-2-oxoglutarate transaminase: Sta7437_2667.
4) L-2,4-Diaminobutanoate => N(gamma)-Acetyldiaminobutyrate. Reaction R06978. No gene is listed for this step.
5) N(gamma)-Acetyldiaminobutyrate => Ectoine. Reaction R06979. No gene is listed for this step.

## Isoleucine biosynthesis, pyruvate => 2-oxobutanoate (module M00535, partly present)
1) Pyruvate => (R)-2-Methylmalate. Reaction R07399. No gene is listed for this step.
2) (R)-2-Methylmalate => 2-Methylmaleate. (R)-2-Methylmalate <=> 2-Methylmaleate + H2O (R03896, EC 4.2.1.35). Catalysed by 3-isopropylmalate/(R)-2-methylmalate dehydratase large subunit: Sta7437_1964; 3-isopropylmalate/(R)-2-methylmalate dehydratase small subunit: Sta7437_2860.
3) 2-Methylmaleate => D-erythro-3-Methylmalate. 2-Methylmaleate + H2O <=> D-erythro-3-Methylmalate (R03898, EC 4.2.1.35). Catalysed by 3-isopropylmalate/(R)-2-methylmalate dehydratase large subunit: Sta7437_1964; 3-isopropylmalate/(R)-2-methylmalate dehydratase small subunit: Sta7437_2860.
4) D-erythro-3-Methylmalate => 2-Oxobutanoate. 2-Oxobutanoate + CO2 + NADH + H+ <=> D-erythro-3-Methylmalate + NAD+ (R00994, EC 1.1.1.85). Catalysed by 3-isopropylmalate dehydrogenase: Sta7437_2590.

## Further reactions
* Links 2-Oxoglutarate + L-Phenylalanine and L-Glutamate + Phenylpyruvate. L-Phenylalanine + 2-Oxoglutarate <=> Phenylpyruvate + L-Glutamate (R00694, EC 2.6.1.1). Catalysed by aspartate aminotransferase: Sta7437_1727.
* Links 2-Oxoglutarate + L-Tyrosine and L-Glutamate + 3-(4-Hydroxyphenyl)pyruvate. L-Tyrosine + 2-Oxoglutarate <=> 3-(4-Hydroxyphenyl)pyruvate + L-Glutamate (R00734, EC 2.6.1.1). Catalysed by aspartate aminotransferase: Sta7437_1727.
* 2-Oxoglutarate => Succinyl-CoA. 2-Oxoglutarate + CoA + NAD+ <=> Succinyl-CoA + CO2 + NADH + H+ (R08549, EC 1.2.1.105). Catalysed by dihydrolipoyl dehydrogenase: Sta7437_3917; 2-oxoglutarate dehydrogenase E2 component (dihydrolipoamide succinyltransferase): Sta7437_0420.
* 2-Oxoadipate => Glutaryl-CoA. 2-Oxoadipate + CoA + NAD+ <=> Glutaryl-CoA + CO2 + NADH + H+ (R01933, EC 1.2.1.-). Catalysed by dihydrolipoyl dehydrogenase: Sta7437_3917; 2-oxoglutarate dehydrogenase E2 component (dihydrolipoamide succinyltransferase): Sta7437_0420.
* Pyruvate => Acetyl-CoA. Pyruvate + CoA + NAD+ <=> Acetyl-CoA + CO2 + NADH + H+ (R00209, EC 1.2.1.104). Catalysed by pyruvate dehydrogenase E1 component subunit alpha: Sta7437_4178; pyruvate dehydrogenase E1 component subunit beta: Sta7437_0867; dihydrolipoyl dehydrogenase: Sta7437_3917; pyruvate dehydrogenase E2 component (dihydrolipoyllysine-residue acetyltransferase): Sta7437_1277.
* 3-Methyl-2-oxobutanoic acid => 2-Methylpropanoyl-CoA. 3-Methyl-2-oxobutanoic acid + CoA + NAD+ <=> 2-Methylpropanoyl-CoA + CO2 + NADH + H+ (R01210, EC 1.2.1.25). Catalysed by dihydrolipoyl dehydrogenase: Sta7437_3917; 2-oxoisovalerate dehydrogenase E1 component: Sta7437_0421.
* 2-Oxobutanoate <=> (S)-2-Aminobutanoate. (S)-2-Aminobutanoate + 2-Oxoglutarate <=> 2-Oxobutanoate + L-Glutamate (R10991, EC 2.6.1.42). Catalysed by branched-chain amino acid aminotransferase: Sta7437_2359.
* (S)-3-Methyl-2-oxopentanoic acid => (S)-2-Methylbutanoyl-CoA. (S)-3-Methyl-2-oxopentanoic acid + CoA + NAD+ <=> (S)-2-Methylbutanoyl-CoA + CO2 + NADH + H+ (R03171, EC 1.2.1.25). Catalysed by dihydrolipoyl dehydrogenase: Sta7437_3917; 2-oxoisovalerate dehydrogenase E1 component: Sta7437_0421.
* Oxaloacetate <=> L-Aspartate. L-Aspartate + 2-Oxoglutarate <=> Oxaloacetate + L-Glutamate (R00355, EC 2.6.1.1). Catalysed by aspartate aminotransferase: Sta7437_1727.
* alpha-Isopropylmalate => (2R,3S)-3-Isopropylmalate. (2R,3S)-3-Isopropylmalate <=> alpha-Isopropylmalate (R10170, EC 4.2.1.33). Catalysed by 3-isopropylmalate/(R)-2-methylmalate dehydratase large subunit: Sta7437_1964; 3-isopropylmalate/(R)-2-methylmalate dehydratase small subunit: Sta7437_2860.
* (2R,3S)-3-Isopropylmalate => 4-Methyl-2-oxopentanoate. (2R,3S)-3-Isopropylmalate + NAD+ <=> 4-Methyl-2-oxopentanoate + CO2 + NADH + H+ (R10052, EC 1.1.1.85). Catalysed by 3-isopropylmalate dehydrogenase: Sta7437_2590.
* 4-Methyl-2-oxopentanoate <=> L-Leucine. L-Leucine + 2-Oxoglutarate <=> 4-Methyl-2-oxopentanoate + L-Glutamate (R01090, EC 2.6.1.42). Catalysed by branched-chain amino acid aminotransferase: Sta7437_2359.
* 4-Methyl-2-oxopentanoate => 3-Methylbutanoyl-CoA. 4-Methyl-2-oxopentanoate + CoA + NAD+ <=> 3-Methylbutanoyl-CoA + CO2 + NADH + H+ (R01651, EC 1.2.1.25). Catalysed by dihydrolipoyl dehydrogenase: Sta7437_3917; 2-oxoisovalerate dehydrogenase E1 component: Sta7437_0421.
* L-Alanine <=> Pyruvate. L-Alanine + Glyoxylate <=> Pyruvate + Glycine (R00369, EC 2.6.1.44). Catalysed by alanine-glyoxylate transaminase / serine-glyoxylate transaminase / serine-pyruvate transaminase: Sta7437_3030.
* 2-(2'-Methylthio)ethylmalic acid <=> 3-(2'-Methylthio)ethylmalic acid (R08620, EC 4.2.1.170). Catalysed by 3-isopropylmalate/(R)-2-methylmalate dehydratase large subunit: Sta7437_1964.
* Links 2-Oxo-5-methylthiopentanoic acid and Homomethionine. 2-Oxo-5-methylthiopentanoic acid + L-Amino acid <=> Homomethionine + 2-Oxo acid (R08622, EC 2.6.1.-). Catalysed by branched-chain amino acid aminotransferase: Sta7437_2359.
* 2-(3'-Methylthio)propylmalic acid <=> 3-(3'-Methylthio)propylmalic acid (R08624, EC 4.2.1.170). Catalysed by 3-isopropylmalate/(R)-2-methylmalate dehydratase large subunit: Sta7437_1964.
* Links 2-Oxo-6-methylthiohexanoic acid and Dihomomethionine. 2-Oxo-6-methylthiohexanoic acid + L-Amino acid <=> Dihomomethionine + 2-Oxo acid (R08626, EC 2.6.1.-). Catalysed by branched-chain amino acid aminotransferase: Sta7437_2359.
* 2-(4'-Methylthio)butylmalic acid <=> 3-(4'-Methylthio)butylmalic acid (R08628, EC 4.2.1.170). Catalysed by 3-isopropylmalate/(R)-2-methylmalate dehydratase large subunit: Sta7437_1964.
* 2-(5'-Methylthio)pentylmalic acid <=> 3-(5'-Methylthio)pentylmalic acid (R08634, EC 4.2.1.170). Catalysed by 3-isopropylmalate/(R)-2-methylmalate dehydratase large subunit: Sta7437_1964.
* 2-(6'-Methylthio)hexylmalic acid <=> 3-(6'-Methylthio)hexylmalic acid (R08641, EC 4.2.1.170). Catalysed by 3-isopropylmalate/(R)-2-methylmalate dehydratase large subunit: Sta7437_1964.
* 2-(7'-Methylthio)heptylmalic acid <=> 3-(7'-Methylthio)heptylmalic acid (R08645, EC 4.2.1.170). Catalysed by 3-isopropylmalate/(R)-2-methylmalate dehydratase large subunit: Sta7437_1964.

## Modules complete in this genome
* Valine/isoleucine biosynthesis, pyruvate => valine / 2-oxobutanoate => isoleucine (M00019)
* Ornithine biosynthesis, glutamate => ornithine (M00028)
* Citrate cycle, first carbon oxidation, oxaloacetate => 2-oxoglutarate (M00010)
* Leucine biosynthesis, 2-oxoisovalerate => 2-oxoisocaproate (M00432)
* Pyruvate oxidation, pyruvate => acetyl-CoA (M00307)

## Related pathways
* Citrate cycle (TCA cycle); Arginine biosynthesis; Alanine, aspartate and glutamate metabolism; Glycine, serine and threonine metabolism; Cysteine and methionine metabolism; Valine, leucine and isoleucine biosynthesis; Lysine biosynthesis; Lysine degradation; Pyruvate metabolism; Propanoate metabolism; Methane metabolism
